# Cardiolipin Biosynthesis CL(8:0/10:0/14:0/24:0) (SMP0304255)

Organism: Mus musculus
Category: Metabolite Pathway / Metabolic

## Description
Cardiolipin (CL) is an important component of the inner mitochondrial membrane where it constitutes about 20% of the total lipid composition. It is essential for the optimal function of numerous enzymes that are involved in mitochondrial energy metabolism (Wikipedia). Cardiolipin biosynthesis occurs mainly in the mitochondria, but there also exists an alternative synthesis route for CDP-diacylglycerol that takes place in the endoplasmic reticulum. This second route may supplement this pathway. All membrane-localized enzymes are coloured dark green in the image. First, dihydroxyacetone phosphate (or glycerone phosphate) from glycolysis is used by the cytosolic enzyme glycerol-3-phosphate dehydrogenase [NAD(+)] to synthesize sn-glycerol 3-phosphate. Second, the mitochondrial outer membrane enzyme glycerol-3-phosphate acyltransferase esterifies an acyl-group to the sn-1 position of sn-glycerol 3-phosphate to form 1-acyl-sn-glycerol 3-phosphate (lysophosphatidic acid or LPA). Third, the enzyme 1-acyl-sn-glycerol-3-phosphate acyltransferase converts LPA into phosphatidic acid (PA or 1,2-diacyl-sn-glycerol 3-phosphate) by esterifying an acyl-group to the sn-2 position of the glycerol backbone. PA is then transferred to the inner mitochondrial membrane to continue cardiolipin synthesis. Fourth, magnesium-dependent phosphatidate cytidylyltransferase catalyzes the conversion of PA into CDP-diacylglycerol. Fifth, CDP-diacylglycerol--glycerol-3-phosphate 3-phosphatidyltransferase synthesizes phosphatidylglycerophosphate (PGP). Sixth, phosphatidylglycerophosphatase and protein-tyrosine phosphatase dephosphorylates PGP to form phosphatidylglycerol (PG). Last, cardiolipin synthase catalyzes the synthesis of cardiolipin by transferring a phosphatidyl group from a second CDP-diacylglycerol to PG. It requires a divalent metal cation cofactor.

## Reactions among these elements
1. Dihydroxyacetone phosphate + NADH => Glycerol 3-phosphate + NAD; enzyme: Glycerol-3-phosphate dehydrogenase [NAD(+)], cytoplasmic (Gpd1)
2. Octanoyl-CoA + Glycerol 3-phosphate => Coenzyme A + LysoPA(8:0/0:0); enzyme: Glycerol-3-phosphate acyltransferase (Gpam)

## Proteins
Glycerol-3-phosphate dehydrogenase [NAD(+)], cytoplasmic (Gpd1, P13707); Glycerol-3-phosphate dehydrogenase [NAD(+)], cytoplasmic (Gpd1, Q5DTS5); 1-Acyl-sn-glycerol-3-phosphate acyltransferase epsilon (Agpat5, Q9D1E8); 1-acyl-sn-glycerol-3-phosphate acyltransferase epsilon (Agpat5, Q8CGN6); Phosphatidate cytidylyltransferase 2 (Cds2, Q99L43); Phosphatidate cytidylyltransferase 2 (Cds2, Q6NSU1); CDP-diacylglycerol--glycerol-3-phosphate 3-phosphatidyltransferase, mitochondrial (Pgs1, Q8BHF7); CDP-diacylglycerol--glycerol-3-phosphate 3-phosphatidyltransferase, mitochondrial (Pgs1, Q8R4R7); Phosphatidylglycerophosphatase and protein-tyrosine phosphatase 1 (Ptpmt1, Q66GT5); Phosphatidylglycerophosphatase and protein-tyrosine phosphatase 1 (Ptpmt1, Q9D622); Glycerol-3-phosphate acyltransferase; Cardiolipin synthase

## Genes in the diagram
Gpam, Crls1

## Metabolites
CDP-DG(14:0/24:0); Coenzyme A; Cytidine monophosphate; Cytidine triphosphate; Decanoyl-CoA; Dihydroxyacetone phosphate; Glycerol 3-phosphate; Hydrogen Ion; LysoPA(8:0/0:0); NAD; NADH; Octanoyl-CoA; PA(8:0/10:0); PG(16:0/16:0); Phosphate; Pyrophosphate; Water

## References
PMID 3027100, PMID 3755721, PMID 3015943, PMID 1721057, PMID 16682971, PMID 16141072